ecKmarx_batch (ecModels, model): Transport reactions (facilitated diffusion) (part 2 of 3)
Organism: an organism that the file does not name
339 reactions and 110 genes.

reaction | equation | compartment | EC | gene rule | PMID
r_1331_REV: symport: D-arabinose, H+ [e]<=>[c] (reversible) | D-arabinose [cytoplasm] + H+ [cytoplasm] => D-arabinose [extracellular] + H+ [extracellular] | several | - | HGT1 or HGT1 or HGT1 or HGT1 or HXT14 or HXT15 or ITR2 or KHT2 or KHT2 or KHT2 or KLMA_20402 or KLMA_20580 or KLMA_70050 or LAC12 or LAC12 or LAC12 or LAC12 or PLT5 or RAG1 or RAG1 or SNF3 or STL1 or STL1 or ywtG or ywtG | -
r_1332: symport: D-arginine, H+ [e]=>[c] | D-arginine [extracellular] + H+ [extracellular] => D-arginine [cytoplasm] + H+ [cytoplasm] | several | - | AGP1 or AGP2 or BAP3 or BIO5 or BIO5 or BIO5 or CAN1 or DIP5 or GAP1 or GNP1 or HIP1 or HNM1 or LYP1 or MUP1 or PUT4 or PUT4 or SAM3 or SSY1 or SSY1 or TAT2 or TPO5 or UGA4 or UGA4 or UGA4 | -
r_1433: antiport: D-arginine vs H+ [e]<=>[c] | D-arginine [cytoplasm] + H+ [extracellular] => D-arginine [extracellular] + H+ [cytoplasm] | several | - | AAC or FLX1 or MRS4 or OAC1 or ODC2 or PET8 or PMP47A or TPC1 or mcfL | -
r_1333: symport: D-arginine, L-lysine [e]=>[c] | D-arginine [extracellular] + L-lysine [extracellular] => D-arginine [cytoplasm] + L-lysine [cytoplasm] | several | - | KLMA_10169 or KLMA_10684 | -
r_1464_REV: antiport: H+ vs L-lysine [e]<=>[c] (reversible) | H+ [extracellular] + L-lysine [cytoplasm] => H+ [cytoplasm] + L-lysine [extracellular] | several | - | AAC or AQR1 or BAP3 or DIP5 or DTR1 or GAP1 or GNP1 or HIP1 or HOL1 or KLMA_10009 or KLMA_30001 or KLMA_50001 or KLMA_60558 or KLMA_70001 or MRS4 or MUP1 or MUP1 or OAC1 or ODC2 or PET8 or PMP47A or QDR3 or SAM3 or TAT2 or TPC1 or TPO1 or TPO3 or VBA1 or fnx1 or fnx1 or mcfL | -
r_1368: symport: H+, L-lysine [e]=>[c] | H+ [extracellular] + L-lysine [extracellular] => H+ [cytoplasm] + L-lysine [cytoplasm] | several | - | AGP1 or AGP2 or AVT2 or AVT6 or AVT7 or BAP3 or BIO5 or BIO5 or BIO5 or CAN1 or DIP5 or GAP1 or GNP1 or HIP1 or HNM1 or LYP1 or MUP1 or MUP1 or MUP3 or PUT4 or PUT4 or SAM3 or SSY1 or SSY1 or TAT2 or TPO5 or UGA4 or UGA4 or UGA4 or mtr | -
r_1399: symport: L-arginine, L-lysine [e]=>[c] | L-arginine [extracellular] + L-lysine [extracellular] => L-arginine [cytoplasm] + L-lysine [cytoplasm] | several | - | KLMA_10169 or KLMA_10684 | -
r_1452: antiport: H+ vs L-arginine [e]<=>[c] | H+ [extracellular] + L-arginine [cytoplasm] => H+ [cytoplasm] + L-arginine [extracellular] | several | - | AAC or AQR1 or DTR1 or FLX1 or HOL1 or KLMA_10009 or KLMA_30001 or KLMA_50001 or KLMA_60558 or KLMA_70001 or MRS4 or MUP1 or MUP1 or MUP3 or OAC1 or ODC2 or PET8 or PMP47A or QDR3 or TPC1 or TPO1 or TPO3 or VBA1 or fnx1 or fnx1 or mcfL | -
r_1356: symport: H+, L-arginine [e]=>[c] | H+ [extracellular] + L-arginine [extracellular] => H+ [cytoplasm] + L-arginine [cytoplasm] | several | - | AGP1 or AGP2 or AVT2 or AVT6 or AVT7 or BAP3 or BIO5 or BIO5 or BIO5 or CAN1 or DIP5 or GAP1 or GNP1 or HIP1 or HNM1 or LYP1 or MUP1 or MUP3 or PUT4 or PUT4 or SAM3 or SSY1 or SSY1 or TAT2 or TPO5 or UGA4 or UGA4 or UGA4 | -
r_1422_REV: antiport: agmatine vs L-arginine [e]<=>[c] (reversible) | agmatine [extracellular] + L-arginine [cytoplasm] => agmatine [cytoplasm] + L-arginine [extracellular] | several | - | BAP3 or GAP1 or GNP1 or HIP1 or SAM3 or TAT2 | -
r_1422: antiport: agmatine vs L-arginine [e]<=>[c] | agmatine [cytoplasm] + L-arginine [extracellular] => agmatine [extracellular] + L-arginine [cytoplasm] | several | - | BAP3 or GAP1 or GNP1 or HIP1 or SAM3 or TAT2 | -
r_1421: antiport: agmatine vs H+ [e]=>[c] | agmatine [extracellular] + H+ [cytoplasm] => agmatine [cytoplasm] + H+ [extracellular] | several | - | KLMA_20580 | -
r_1420: antiport: agmatine vs D-arginine [e]<=>[c] | agmatine [cytoplasm] + D-arginine [extracellular] => agmatine [extracellular] + D-arginine [cytoplasm] | several | - | BAP3 or GAP1 or GNP1 or HIP1 or SAM3 or TAT2 | -
r_1420_REV: antiport: agmatine vs D-arginine [e]<=>[c] (reversible) | agmatine [extracellular] + D-arginine [cytoplasm] => agmatine [cytoplasm] + D-arginine [extracellular] | several | - | BAP3 or GAP1 or GNP1 or HIP1 or SAM3 or TAT2 | -
r_1421_REV: antiport: agmatine vs H+ [e]=>[c] (reversible) | agmatine [cytoplasm] + H+ [extracellular] => agmatine [extracellular] + H+ [cytoplasm] | several | - | KLMA_20580 | -
r_1433_REV: antiport: D-arginine vs H+ [e]<=>[c] (reversible) | D-arginine [extracellular] + H+ [cytoplasm] => D-arginine [cytoplasm] + H+ [extracellular] | several | - | AAC or FLX1 or MRS4 or OAC1 or ODC2 or PET8 or PMP47A or TPC1 or mcfL | -
r_1452_REV: antiport: H+ vs L-arginine [e]<=>[c] (reversible) | H+ [cytoplasm] + L-arginine [extracellular] => H+ [extracellular] + L-arginine [cytoplasm] | several | - | AAC or AQR1 or DTR1 or FLX1 or HOL1 or KLMA_10009 or KLMA_30001 or KLMA_50001 or KLMA_60558 or KLMA_70001 or MRS4 or MUP1 or MUP1 or MUP3 or OAC1 or ODC2 or PET8 or PMP47A or QDR3 or TPC1 or TPO1 or TPO3 or VBA1 or fnx1 or fnx1 or mcfL | -
r_1464: antiport: H+ vs L-lysine [e]<=>[c] | H+ [cytoplasm] + L-lysine [extracellular] => H+ [extracellular] + L-lysine [cytoplasm] | several | - | AAC or AQR1 or BAP3 or DIP5 or DTR1 or GAP1 or GNP1 or HIP1 or HOL1 or KLMA_10009 or KLMA_30001 or KLMA_50001 or KLMA_60558 or KLMA_70001 or MRS4 or MUP1 or MUP1 or OAC1 or ODC2 or PET8 or PMP47A or QDR3 or SAM3 or TAT2 or TPC1 or TPO1 or TPO3 or VBA1 or fnx1 or fnx1 or mcfL | -
r_1335: symport: D-galactose, H+ [e]<=>[c] | D-galactose [extracellular] + H+ [extracellular] => D-galactose [cytoplasm] + H+ [cytoplasm] | several | - | HGT1 or HGT1 or HGT1 or HGT1 or HXT14 or HXT15 or ITR2 or KHT2 or KHT2 or KHT2 or KLMA_20402 or KLMA_20580 or KLMA_70050 or LAC12 or LAC12 or LAC12 or LAC12 or PLT5 or RAG1 or RAG1 or SNF3 or STL1 or STL1 or ywtG or ywtG | -
r_1335_REV: symport: D-galactose, H+ [e]<=>[c] (reversible) | D-galactose [cytoplasm] + H+ [cytoplasm] => D-galactose [extracellular] + H+ [extracellular] | several | - | HGT1 or HGT1 or HGT1 or HGT1 or HXT14 or HXT15 or ITR2 or KHT2 or KHT2 or KHT2 or KLMA_20402 or KLMA_20580 or KLMA_70050 or LAC12 or LAC12 or LAC12 or LAC12 or PLT5 or RAG1 or RAG1 or SNF3 or STL1 or STL1 or ywtG or ywtG | -
r_1336: symport: D-glucitol, H+ [e]<=>[c] | D-glucitol [extracellular] + H+ [extracellular] => D-glucitol [cytoplasm] + H+ [cytoplasm] | several | - | HGT1 or HGT1 or HGT1 or HGT1 or HXT14 or HXT15 or ITR2 or KHT2 or KHT2 or KHT2 or KLMA_20402 or KLMA_20580 or KLMA_70050 or LAC12 or LAC12 or LAC12 or LAC12 or PLT5 or RAG1 or RAG1 or SNF3 or STL1 or STL1 or ywtG or ywtG | -
r_1435: antiport: D-glucitol vs H+ [e]<=>[c] | D-glucitol [cytoplasm] + H+ [extracellular] => D-glucitol [extracellular] + H+ [cytoplasm] | several | - | AQR1 or ARN1 or ARN2 or ARN2 or ARN2 or DTR1 or GEX1 or HOL1 or KLMA_10009 or KLMA_30001 or KLMA_50001 or KLMA_50327 or KLMA_60558 or KLMA_70001 or QDR3 or SIT1 or TPO1 or TPO3 or VBA1 or fnx1 or fnx1 | -
r_1435_REV: antiport: D-glucitol vs H+ [e]<=>[c] (reversible) | D-glucitol [extracellular] + H+ [cytoplasm] => D-glucitol [cytoplasm] + H+ [extracellular] | several | - | AQR1 or ARN1 or ARN2 or ARN2 or ARN2 or DTR1 or GEX1 or HOL1 or KLMA_10009 or KLMA_30001 or KLMA_50001 or KLMA_50327 or KLMA_60558 or KLMA_70001 or QDR3 or SIT1 or TPO1 or TPO3 or VBA1 or fnx1 or fnx1 | -
r_1336_REV: symport: D-glucitol, H+ [e]<=>[c] (reversible) | D-glucitol [cytoplasm] + H+ [cytoplasm] => D-glucitol [extracellular] + H+ [extracellular] | several | - | HGT1 or HGT1 or HGT1 or HGT1 or HXT14 or HXT15 or ITR2 or KHT2 or KHT2 or KHT2 or KLMA_20402 or KLMA_20580 or KLMA_70050 or LAC12 or LAC12 or LAC12 or LAC12 or PLT5 or RAG1 or RAG1 or SNF3 or STL1 or STL1 or ywtG or ywtG | -
r_1337: symport: D-glucose, H+ [e]<=>[c] | D-glucose [extracellular] + H+ [extracellular] => D-glucose [cytoplasm] + H+ [cytoplasm] | several | - | HGT1 or HGT1 or HGT1 or HGT1 or HXT14 or HXT15 or ITR2 or KHT2 or KHT2 or KHT2 or KLMA_20402 or KLMA_20580 or KLMA_70050 or LAC12 or LAC12 or LAC12 or LAC12 or PLT5 or RAG1 or RAG1 or SNF3 or STL1 or STL1 or ywtG or ywtG | -
r_1337_REV: symport: D-glucose, H+ [e]<=>[c] (reversible) | D-glucose [cytoplasm] + H+ [cytoplasm] => D-glucose [extracellular] + H+ [extracellular] | several | - | HGT1 or HGT1 or HGT1 or HGT1 or HXT14 or HXT15 or ITR2 or KHT2 or KHT2 or KHT2 or KLMA_20402 or KLMA_20580 or KLMA_70050 or LAC12 or LAC12 or LAC12 or LAC12 or PLT5 or RAG1 or RAG1 or SNF3 or STL1 or STL1 or ywtG or ywtG | -
r_1338: symport: D-mannitol, H+ [e]<=>[c] | D-mannitol [extracellular] + H+ [extracellular] => D-mannitol [cytoplasm] + H+ [cytoplasm] | several | - | HGT1 or HGT1 or HGT1 or HGT1 or HXT14 or HXT15 or ITR2 or KHT2 or KHT2 or KHT2 or KLMA_20402 or KLMA_20580 or KLMA_70050 or LAC12 or LAC12 or LAC12 or LAC12 or PLT5 or RAG1 or RAG1 or SNF3 or STL1 or STL1 or ywtG or ywtG | -
r_1436: antiport: D-mannitol vs H+ [e]<=>[c] | D-mannitol [cytoplasm] + H+ [extracellular] => D-mannitol [extracellular] + H+ [cytoplasm] | several | - | AQR1 or ARN1 or ARN2 or ARN2 or ARN2 or DTR1 or GEX1 or HOL1 or KLMA_10009 or KLMA_30001 or KLMA_50001 or KLMA_50327 or KLMA_60558 or KLMA_70001 or QDR3 or SIT1 or TPO1 or TPO3 or VBA1 or fnx1 or fnx1 | -
r_1436_REV: antiport: D-mannitol vs H+ [e]<=>[c] (reversible) | D-mannitol [extracellular] + H+ [cytoplasm] => D-mannitol [cytoplasm] + H+ [extracellular] | several | - | AQR1 or ARN1 or ARN2 or ARN2 or ARN2 or DTR1 or GEX1 or HOL1 or KLMA_10009 or KLMA_30001 or KLMA_50001 or KLMA_50327 or KLMA_60558 or KLMA_70001 or QDR3 or SIT1 or TPO1 or TPO3 or VBA1 or fnx1 or fnx1 | -
r_1338_REV: symport: D-mannitol, H+ [e]<=>[c] (reversible) | D-mannitol [cytoplasm] + H+ [cytoplasm] => D-mannitol [extracellular] + H+ [extracellular] | several | - | HGT1 or HGT1 or HGT1 or HGT1 or HXT14 or HXT15 or ITR2 or KHT2 or KHT2 or KHT2 or KLMA_20402 or KLMA_20580 or KLMA_70050 or LAC12 or LAC12 or LAC12 or LAC12 or PLT5 or RAG1 or RAG1 or SNF3 or STL1 or STL1 or ywtG or ywtG | -
r_1339: symport: D-mannose, H+ [e]<=>[c] | D-mannose [extracellular] + H+ [extracellular] => D-mannose [cytoplasm] + H+ [cytoplasm] | several | - | HGT1 or HGT1 or HGT1 or HGT1 or HXT14 or HXT15 or ITR2 or KHT2 or KHT2 or KHT2 or KLMA_20402 or KLMA_20580 or KLMA_70050 or LAC12 or LAC12 or LAC12 or LAC12 or PLT5 or RAG1 or RAG1 or SNF3 or STL1 or STL1 or ywtG or ywtG | -
r_1339_REV: symport: D-mannose, H+ [e]<=>[c] (reversible) | D-mannose [cytoplasm] + H+ [cytoplasm] => D-mannose [extracellular] + H+ [extracellular] | several | - | HGT1 or HGT1 or HGT1 or HGT1 or HXT14 or HXT15 or ITR2 or KHT2 or KHT2 or KHT2 or KLMA_20402 or KLMA_20580 or KLMA_70050 or LAC12 or LAC12 or LAC12 or LAC12 or PLT5 or RAG1 or RAG1 or SNF3 or STL1 or STL1 or ywtG or ywtG | -
r_1340: symport: D-ornithine, H+ [e]=>[c] | D-ornithine [extracellular] + H+ [extracellular] => D-ornithine [cytoplasm] + H+ [cytoplasm] | several | - | AGP1 or AGP2 or BAP3 or CAN1 or DIP5 or GAP1 or GNP1 or HIP1 or LYP1 or MUP1 or PUT4 or PUT4 or SAM3 or SSY1 or SSY1 or TAT2 | -
r_1437_REV: antiport: D-ornithine vs H+ [e]<=>[c] (reversible) | D-ornithine [cytoplasm] + H+ [extracellular] => D-ornithine [extracellular] + H+ [cytoplasm] | several | - | AAC or FLX1 or MRS4 or OAC1 or ODC2 or PET8 or PMP47A or TPC1 or mcfL | -
r_1437: antiport: D-ornithine vs H+ [e]<=>[c] | D-ornithine [extracellular] + H+ [cytoplasm] => D-ornithine [cytoplasm] + H+ [extracellular] | several | - | AAC or FLX1 or MRS4 or OAC1 or ODC2 or PET8 or PMP47A or TPC1 or mcfL | -
r_1341: symport: D-proline, H+ [e]<=>[c] | D-proline [extracellular] + H+ [extracellular] => D-proline [cytoplasm] + H+ [cytoplasm] | several | - | JEN1 or JEN1 | -
r_1341_REV: symport: D-proline, H+ [e]<=>[c] (reversible) | D-proline [cytoplasm] + H+ [cytoplasm] => D-proline [extracellular] + H+ [extracellular] | several | - | JEN1 or JEN1 | -
r_1343: symport: D-ribose, H+ [e]<=>[c] | D-ribose [extracellular] + H+ [extracellular] => D-ribose [cytoplasm] + H+ [cytoplasm] | several | - | HGT1 or HGT1 or HGT1 or HGT1 or HXT14 or HXT15 or ITR2 or KHT2 or KHT2 or KHT2 or KLMA_20402 or KLMA_20580 or KLMA_70050 or LAC12 or LAC12 or LAC12 or LAC12 or PLT5 or RAG1 or RAG1 or SNF3 or STL1 or STL1 or ywtG or ywtG | -
r_1343_REV: symport: D-ribose, H+ [e]<=>[c] (reversible) | D-ribose [cytoplasm] + H+ [cytoplasm] => D-ribose [extracellular] + H+ [extracellular] | several | - | HGT1 or HGT1 or HGT1 or HGT1 or HXT14 or HXT15 or ITR2 or KHT2 or KHT2 or KHT2 or KLMA_20402 or KLMA_20580 or KLMA_70050 or LAC12 or LAC12 or LAC12 or LAC12 or PLT5 or RAG1 or RAG1 or SNF3 or STL1 or STL1 or ywtG or ywtG | -
r_1344: symport: D-xylose, H+ [e]<=>[c] | D-xylose [extracellular] + H+ [extracellular] => D-xylose [cytoplasm] + H+ [cytoplasm] | several | - | HGT1 or HGT1 or HGT1 or HGT1 or HXT14 or HXT15 or ITR2 or KHT2 or KHT2 or KHT2 or KLMA_20402 or KLMA_20580 or KLMA_70050 or LAC12 or LAC12 or LAC12 or LAC12 or PLT5 or RAG1 or RAG1 or SNF3 or STL1 or STL1 or ywtG or ywtG | -
r_1344_REV: symport: D-xylose, H+ [e]<=>[c] (reversible) | D-xylose [cytoplasm] + H+ [cytoplasm] => D-xylose [extracellular] + H+ [extracellular] | several | - | HGT1 or HGT1 or HGT1 or HGT1 or HXT14 or HXT15 or ITR2 or KHT2 or KHT2 or KHT2 or KLMA_20402 or KLMA_20580 or KLMA_70050 or LAC12 or LAC12 or LAC12 or LAC12 or PLT5 or RAG1 or RAG1 or SNF3 or STL1 or STL1 or ywtG or ywtG | -
r_1346: symport: ethanolamine, H+ [e]<=>[c] | ethanolamine [extracellular] + H+ [extracellular] => ethanolamine [cytoplasm] + H+ [cytoplasm] | several | - | AGP1 or BAP3 or GAP1 or GNP1 or HIP1 or SAM3 or TAT2 | -
r_1346_REV: symport: ethanolamine, H+ [e]<=>[c] (reversible) | ethanolamine [cytoplasm] + H+ [cytoplasm] => ethanolamine [extracellular] + H+ [extracellular] | several | - | AGP1 or BAP3 or GAP1 or GNP1 or HIP1 or SAM3 or TAT2 | -
r_1349: symport: glycerol vs H+ [e]=>[c] | glycerol [extracellular] + H+ [extracellular] => glycerol [cytoplasm] + H+ [cytoplasm] | several | - | GUP1 | -
r_1350_REV: symport: glycerol, H+ [e]<=>[c] (reversible) | glycerol [cytoplasm] + H+ [cytoplasm] => glycerol [extracellular] + H+ [extracellular] | several | - | HGT1 or HGT1 or HGT1 or HGT1 or HXT14 or HXT15 or ITR2 or KHT2 or KHT2 or KHT2 or KLMA_20402 or KLMA_20580 or KLMA_70050 or LAC12 or LAC12 or LAC12 or LAC12 or PLT5 or RAG1 or RAG1 or SNF3 or STL1 or STL1 or ywtG or ywtG | -
r_1353: symport: H+, iron [e]=>[c] | H+ [extracellular] + iron [extracellular] => H+ [cytoplasm] + iron [cytoplasm] | several | - | FSF1 or SMF1 or SMF2 or SMF3 | -
r_1449: antiport: H+ vs iron [m]<=>[c] | H+ [mitochondrion] + iron [cytoplasm] => H+ [cytoplasm] + iron [mitochondrion] | several | - | FLX1 or KLMA_80106 or LEU5 or MRS4 or OAC1 or ODC2 or PET8 or TPC1 or YIA6 | -
r_1449_REV: antiport: H+ vs iron [m]<=>[c] (reversible) | H+ [cytoplasm] + iron [mitochondrion] => H+ [mitochondrion] + iron [cytoplasm] | several | - | FLX1 or KLMA_80106 or LEU5 or MRS4 or OAC1 or ODC2 or PET8 or TPC1 or YIA6 | -
r_1448_REV: antiport: H+ vs iron [c]<=>[e] (reversible) | H+ [extracellular] + iron [cytoplasm] => H+ [cytoplasm] + iron [extracellular] | several | - | FLX1 or KLMA_80106 or MRS4 or OAC1 or ODC2 or PET8 or TPC1 | -
r_1448: antiport: H+ vs iron [c]<=>[e] | H+ [cytoplasm] + iron [extracellular] => H+ [extracellular] + iron [cytoplasm] | several | - | FLX1 or KLMA_80106 or MRS4 or OAC1 or ODC2 or PET8 or TPC1 | -
r_1354: symport: H+, L-alanine [e]=>[c] | H+ [extracellular] + L-alanine [extracellular] => H+ [cytoplasm] + L-alanine [cytoplasm] | several | - | AGP1 or AGP2 or AVT2 or AVT3 or AVT4 or AVT6 or AVT7 or BAP3 or BIO5 or BIO5 or BIO5 or CAN1 or DIP5 or GAP1 or GNP1 or HIP1 or HNM1 or LYP1 or MUP1 or MUP3 or PUT4 or PUT4 or SAM3 or SSY1 or SSY1 or TAT2 or TPO5 or UGA4 or UGA4 or UGA4 or mtr | -
r_1451: antiport: H+ vs L-alanine [e]<=>[c] | H+ [extracellular] + L-alanine [cytoplasm] => H+ [cytoplasm] + L-alanine [extracellular] | several | - | AQR1 or BAP3 or DIP5 or DTR1 or GAP1 or GNP1 or HIP1 or MUP1 or MUP1 or MUP3 or QDR3 or SAM3 or TAT2 | -
r_1451_REV: antiport: H+ vs L-alanine [e]<=>[c] (reversible) | H+ [cytoplasm] + L-alanine [extracellular] => H+ [extracellular] + L-alanine [cytoplasm] | several | - | AQR1 or BAP3 or DIP5 or DTR1 or GAP1 or GNP1 or HIP1 or MUP1 or MUP1 or MUP3 or QDR3 or SAM3 or TAT2 | -
r_1355: symport: H+, L-arabinose [e]<=>[c] | H+ [extracellular] + L-arabinose [extracellular] => H+ [cytoplasm] + L-arabinose [cytoplasm] | several | - | HGT1 or HGT1 or HGT1 or HGT1 or HXT14 or HXT15 or ITR2 or KHT2 or KHT2 or KHT2 or KLMA_20402 or KLMA_20580 or KLMA_70050 or LAC12 or LAC12 or LAC12 or LAC12 or PLT5 or RAG1 or RAG1 or SNF3 or STL1 or STL1 or ywtG or ywtG | -
r_1355_REV: symport: H+, L-arabinose [e]<=>[c] (reversible) | H+ [cytoplasm] + L-arabinose [cytoplasm] => H+ [extracellular] + L-arabinose [extracellular] | several | - | HGT1 or HGT1 or HGT1 or HGT1 or HXT14 or HXT15 or ITR2 or KHT2 or KHT2 or KHT2 or KLMA_20402 or KLMA_20580 or KLMA_70050 or LAC12 or LAC12 or LAC12 or LAC12 or PLT5 or RAG1 or RAG1 or SNF3 or STL1 or STL1 or ywtG or ywtG | -
r_1357: symport: H+, L-asparagine [e]=>[c] | H+ [extracellular] + L-asparagine [extracellular] => H+ [cytoplasm] + L-asparagine [cytoplasm] | several | - | AGP1 or AGP2 or AVT1 or AVT2 or AVT3 or AVT4 or AVT6 or AVT7 or BAP3 or BIO5 or BIO5 or BIO5 or CAN1 or DIP5 or GAP1 or GNP1 or HIP1 or HNM1 or LYP1 or MUP1 or MUP3 or PUT4 or PUT4 or SAM3 or SSY1 or SSY1 or TAT2 or TPO5 or UGA4 or UGA4 or UGA4 or mtr | -
r_1453_REV: antiport: H+ vs L-asparagine [e]<=>[c] (reversible) | H+ [extracellular] + L-asparagine [cytoplasm] => H+ [cytoplasm] + L-asparagine [extracellular] | several | - | AQR1 or BAP3 or DIP5 or DTR1 or GAP1 or GNP1 or HIP1 or HOL1 or KLMA_10009 or KLMA_30001 or KLMA_50001 or KLMA_60558 or KLMA_70001 or MUP1 or MUP1 or QDR3 or SAM3 or TAT2 or TPO1 or TPO3 or VBA1 or fnx1 or fnx1 | -
r_1453: antiport: H+ vs L-asparagine [e]<=>[c] | H+ [cytoplasm] + L-asparagine [extracellular] => H+ [extracellular] + L-asparagine [cytoplasm] | several | - | AQR1 or BAP3 or DIP5 or DTR1 or GAP1 or GNP1 or HIP1 or HOL1 or KLMA_10009 or KLMA_30001 or KLMA_50001 or KLMA_60558 or KLMA_70001 or MUP1 or MUP1 or QDR3 or SAM3 or TAT2 or TPO1 or TPO3 or VBA1 or fnx1 or fnx1 | -
r_1358: symport: H+, L-aspartate [e]=>[c] | H+ [extracellular] + L-aspartate [extracellular] => H+ [cytoplasm] + L-aspartate [cytoplasm] | several | - | AVT2 or AVT6 or AVT7 | -
r_1454: antiport: H+ vs L-aspartate [e]<=>[c] | H+ [extracellular] + L-aspartate [cytoplasm] => H+ [cytoplasm] + L-aspartate [extracellular] | several | - | AQR1 or DTR1 or MUP1 or MUP1 or MUP3 or QDR3 | -
r_1454_REV: antiport: H+ vs L-aspartate [e]<=>[c] (reversible) | H+ [cytoplasm] + L-aspartate [extracellular] => H+ [extracellular] + L-aspartate [cytoplasm] | several | - | AQR1 or DTR1 or MUP1 or MUP1 or MUP3 or QDR3 | -
r_1359: symport: H+, L-citrulline [e]=>[c] | H+ [extracellular] + L-citrulline [extracellular] => H+ [cytoplasm] + L-citrulline [cytoplasm] | several | - | AGP1 or AGP2 or BAP3 or CAN1 or DIP5 or GAP1 or GNP1 or HIP1 or LYP1 or PUT4 or PUT4 or SAM3 or SSY1 or SSY1 or TAT2 | -
r_1455_REV: antiport: H+ vs L-citrulline [e]<=>[c] (reversible) | H+ [extracellular] + L-citrulline [cytoplasm] => H+ [cytoplasm] + L-citrulline [extracellular] | several | - | AAC or AQR1 or DTR1 or HOL1 or KLMA_10009 or KLMA_30001 or KLMA_50001 or KLMA_60558 or KLMA_70001 or MRS4 or OAC1 or ODC2 or PET8 or PMP47A or QDR3 or TPC1 or TPO1 or TPO3 or VBA1 or fnx1 or fnx1 or mcfL | -
r_1455: antiport: H+ vs L-citrulline [e]<=>[c] | H+ [cytoplasm] + L-citrulline [extracellular] => H+ [extracellular] + L-citrulline [cytoplasm] | several | - | AAC or AQR1 or DTR1 or HOL1 or KLMA_10009 or KLMA_30001 or KLMA_50001 or KLMA_60558 or KLMA_70001 or MRS4 or OAC1 or ODC2 or PET8 or PMP47A or QDR3 or TPC1 or TPO1 or TPO3 or VBA1 or fnx1 or fnx1 or mcfL | -
r_1360: symport: H+, L-cysteine [e]<=>[c] | H+ [extracellular] + L-cysteine [extracellular] => H+ [cytoplasm] + L-cysteine [cytoplasm] | several | - | DAL5 or DAL5 or FEN2 or FEN2 or KLMA_20284 or KLMA_40006 or KLMA_50121 or SEO1 or THI73 or TNA1 or VHT1 or YCT1 or YCT1 | -
r_1360_REV: symport: H+, L-cysteine [e]<=>[c] (reversible) | H+ [cytoplasm] + L-cysteine [cytoplasm] => H+ [extracellular] + L-cysteine [extracellular] | several | - | DAL5 or DAL5 or FEN2 or FEN2 or KLMA_20284 or KLMA_40006 or KLMA_50121 or SEO1 or THI73 or TNA1 or VHT1 or YCT1 or YCT1 | -
r_1501: antiport: L-cysteine vs L-glutamate [e]<=>[c] | L-cysteine [extracellular] + L-glutamate [cytoplasm] => L-cysteine [cytoplasm] + L-glutamate [extracellular] | several | - | MUP1 or MUP1 or MUP3 | -
r_1501_REV: antiport: L-cysteine vs L-glutamate [e]<=>[c] (reversible) | L-cysteine [cytoplasm] + L-glutamate [extracellular] => L-cysteine [extracellular] + L-glutamate [cytoplasm] | several | - | MUP1 or MUP1 or MUP3 | -
r_1456: antiport: H+ vs L-glutamate [e]<=>[c] | H+ [extracellular] + L-glutamate [cytoplasm] => H+ [cytoplasm] + L-glutamate [extracellular] | several | - | AQR1 or DTR1 or MUP1 or MUP1 or MUP3 or QDR3 | -
r_1362: symport: H+, L-glutamate [e]=>[c] | H+ [extracellular] + L-glutamate [extracellular] => H+ [cytoplasm] + L-glutamate [cytoplasm] | several | - | AGP1 or AGP2 or AVT2 or AVT6 or AVT7 or BAP3 or CAN1 or DIP5 or GAP1 or GNP1 or HIP1 or LYP1 or PUT4 or PUT4 or SAM3 or SSY1 or SSY1 or TAT2 | -
r_1457_REV: antiport: H+ vs L-glutamate [e]<=>[c] (reversible) | H+ [cytoplasm] + L-glutamate [cytoplasm] => H+ [extracellular] + L-glutamate [extracellular] | several | - | AAC or AQR1 or DTR1 or HOL1 or KLMA_10009 or KLMA_30001 or KLMA_50001 or KLMA_60558 or KLMA_70001 or KLMA_80106 or OAC1 or ODC2 or PET8 or QDR3 or TPO1 or TPO3 or VBA1 or fnx1 or fnx1 | -
r_1456_REV: antiport: H+ vs L-glutamate [e]<=>[c] (reversible) | H+ [cytoplasm] + L-glutamate [extracellular] => H+ [extracellular] + L-glutamate [cytoplasm] | several | - | AQR1 or DTR1 or MUP1 or MUP1 or MUP3 or QDR3 | -
r_1363: symport: H+, L-glutamine [e]=>[c] | H+ [extracellular] + L-glutamine [extracellular] => H+ [cytoplasm] + L-glutamine [cytoplasm] | several | - | AGP1 or AGP2 or AVT1 or AVT2 or AVT3 or AVT4 or AVT6 or AVT7 or BAP3 or BIO5 or BIO5 or BIO5 or CAN1 or DIP5 or GAP1 or GNP1 or HIP1 or HNM1 or LYP1 or MUP1 or MUP3 or PUT4 or PUT4 or SAM3 or SSY1 or SSY1 or TAT2 or TPO5 or UGA4 or UGA4 or UGA4 or mtr | -
r_1458_REV: antiport: H+ vs L-glutamine [e]<=>[c] (reversible) | H+ [extracellular] + L-glutamine [cytoplasm] => H+ [cytoplasm] + L-glutamine [extracellular] | several | - | AQR1 or BAP3 or DIP5 or DTR1 or GAP1 or GNP1 or HIP1 or HOL1 or KLMA_10009 or KLMA_30001 or KLMA_50001 or KLMA_60558 or KLMA_70001 or MUP1 or MUP1 or MUP3 or QDR3 or SAM3 or TAT2 or TPO1 or TPO3 or VBA1 or fnx1 or fnx1 | -
r_1458: antiport: H+ vs L-glutamine [e]<=>[c] | H+ [cytoplasm] + L-glutamine [extracellular] => H+ [extracellular] + L-glutamine [cytoplasm] | several | - | AQR1 or BAP3 or DIP5 or DTR1 or GAP1 or GNP1 or HIP1 or HOL1 or KLMA_10009 or KLMA_30001 or KLMA_50001 or KLMA_60558 or KLMA_70001 or MUP1 or MUP1 or MUP3 or QDR3 or SAM3 or TAT2 or TPO1 or TPO3 or VBA1 or fnx1 or fnx1 | -
r_1364: symport: H+, L-glycine [e]=>[c] | H+ [extracellular] + L-glycine [extracellular] => H+ [cytoplasm] + L-glycine [cytoplasm] | several | - | AGP1 or AGP2 or AVT2 or AVT3 or AVT4 or AVT6 or AVT7 or BAP3 or BIO5 or BIO5 or BIO5 or CAN1 or DIP5 or GAP1 or GNP1 or HIP1 or HNM1 or LYP1 or MUP3 or PUT4 or PUT4 or SAM3 or SSY1 or SSY1 or TAT2 or TPO5 or UGA4 or UGA4 or UGA4 or mtr | -
r_1459: antiport: H+ vs L-glycine [e]<=>[c] | H+ [extracellular] + L-glycine [cytoplasm] => H+ [cytoplasm] + L-glycine [extracellular] | several | - | AQR1 or ARN1 or ARN2 or ARN2 or ARN2 or DTR1 or GEX1 or HOL1 or KLMA_10009 or KLMA_30001 or KLMA_50001 or KLMA_50327 or KLMA_60558 or KLMA_70001 or MUP1 or MUP1 or MUP3 or QDR3 or SIT1 or TPO1 or TPO3 or VBA1 or fnx1 or fnx1 | -
r_1459_REV: antiport: H+ vs L-glycine [e]<=>[c] (reversible) | H+ [cytoplasm] + L-glycine [extracellular] => H+ [extracellular] + L-glycine [cytoplasm] | several | - | AQR1 or ARN1 or ARN2 or ARN2 or ARN2 or DTR1 or GEX1 or HOL1 or KLMA_10009 or KLMA_30001 or KLMA_50001 or KLMA_50327 or KLMA_60558 or KLMA_70001 or MUP1 or MUP1 or MUP3 or QDR3 or SIT1 or TPO1 or TPO3 or VBA1 or fnx1 or fnx1 | -
r_1365: symport: H+, L-histidine [e]=>[c] | H+ [extracellular] + L-histidine [extracellular] => H+ [cytoplasm] + L-histidine [cytoplasm] | several | - | AGP1 or AGP2 or AVT2 or AVT3 or AVT4 or AVT6 or AVT7 or BAP3 or BIO5 or BIO5 or BIO5 or CAN1 or DIP5 or GAP1 or GNP1 or HIP1 or HNM1 or LYP1 or MUP1 or MUP3 or PTR2 or PTR2 or PTR2 or PUT4 or PUT4 or SAM3 or SSY1 or SSY1 or TAT2 or TPO5 or UGA4 or UGA4 or UGA4 | -
r_1460_REV: antiport: H+ vs L-histidine [e]<=>[c] (reversible) | H+ [extracellular] + L-histidine [cytoplasm] => H+ [cytoplasm] + L-histidine [extracellular] | several | - | AAC or AQR1 or ARN1 or ARN2 or ARN2 or ARN2 or DTR1 or GEX1 or HOL1 or KLMA_10009 or KLMA_30001 or KLMA_50001 or KLMA_60558 or KLMA_70001 or MRS4 or MUP1 or MUP1 or OAC1 or ODC2 or PET8 or PMP47A or QDR3 or SIT1 or TPC1 or TPO1 or TPO3 or VBA1 or fnx1 or fnx1 or mcfL | -
r_1460: antiport: H+ vs L-histidine [e]<=>[c] | H+ [cytoplasm] + L-histidine [extracellular] => H+ [extracellular] + L-histidine [cytoplasm] | several | - | AAC or AQR1 or ARN1 or ARN2 or ARN2 or ARN2 or DTR1 or GEX1 or HOL1 or KLMA_10009 or KLMA_30001 or KLMA_50001 or KLMA_60558 or KLMA_70001 or MRS4 or MUP1 or MUP1 or OAC1 or ODC2 or PET8 or PMP47A or QDR3 or SIT1 or TPC1 or TPO1 or TPO3 or VBA1 or fnx1 or fnx1 or mcfL | -
r_1366: symport: H+, L-isoleucine [e]=>[c] | H+ [extracellular] + L-isoleucine [extracellular] => H+ [cytoplasm] + L-isoleucine [cytoplasm] | several | - | AVT1 or mtr | -
r_1462_REV: antiport: H+ vs L-isoleucine [e]<=>[c] (reversible) | H+ [extracellular] + L-isoleucine [cytoplasm] => H+ [cytoplasm] + L-isoleucine [extracellular] | several | - | BAP3 or DIP5 or GAP1 or GNP1 or HIP1 or MUP1 or MUP1 or MUP3 or SAM3 or TAT2 | -
r_1462: antiport: H+ vs L-isoleucine [e]<=>[c] | H+ [cytoplasm] + L-isoleucine [extracellular] => H+ [extracellular] + L-isoleucine [cytoplasm] | several | - | BAP3 or DIP5 or GAP1 or GNP1 or HIP1 or MUP1 or MUP1 or MUP3 or SAM3 or TAT2 | -
r_1367: symport: H+, L-leucine [e]=>[c] | H+ [extracellular] + L-leucine [extracellular] => H+ [cytoplasm] + L-leucine [cytoplasm] | several | - | AGP1 or AGP2 or AVT1 or AVT2 or AVT3 or AVT4 or AVT6 or AVT7 or BAP3 or BIO5 or BIO5 or BIO5 or CAN1 or DIP5 or GAP1 or GNP1 or HIP1 or HNM1 or LYP1 or MUP1 or MUP3 or PUT4 or PUT4 or SAM3 or SSY1 or SSY1 or TAT2 or TPO5 or UGA4 or UGA4 or UGA4 or mtr | -
r_1463_REV: antiport: H+ vs L-leucine [e]<=>[c] (reversible) | H+ [extracellular] + L-leucine [cytoplasm] => H+ [cytoplasm] + L-leucine [extracellular] | several | - | BAP3 or DIP5 or GAP1 or GNP1 or HIP1 or MUP1 or MUP1 or MUP3 or SAM3 or TAT2 | -
r_1463: antiport: H+ vs L-leucine [e]<=>[c] | H+ [cytoplasm] + L-leucine [extracellular] => H+ [extracellular] + L-leucine [cytoplasm] | several | - | BAP3 or DIP5 or GAP1 or GNP1 or HIP1 or MUP1 or MUP1 or MUP3 or SAM3 or TAT2 | -
r_1369: symport: H+, L-methionine [e]=>[c] | H+ [extracellular] + L-methionine [extracellular] => H+ [cytoplasm] + L-methionine [cytoplasm] | several | - | AGP1 or AGP2 or AVT2 or AVT3 or AVT4 or AVT6 or AVT7 or BAP3 or BIO5 or BIO5 or BIO5 or CAN1 or DIP5 or GAP1 or GNP1 or HIP1 or HNM1 or LYP1 or MUP1 or MUP3 or PUT4 or PUT4 or SAM3 or SSY1 or SSY1 or TAT2 or TPO5 or UGA4 or UGA4 or UGA4 or mtr | -
r_1465_REV: antiport: H+ vs L-methionine [e]<=>[c] (reversible) | H+ [extracellular] + L-methionine [cytoplasm] => H+ [cytoplasm] + L-methionine [extracellular] | several | - | AQR1 or BAP3 or DIP5 or DTR1 or GAP1 or GNP1 or HIP1 or HOL1 or KLMA_10009 or KLMA_30001 or KLMA_50001 or KLMA_60558 or KLMA_70001 or MUP1 or MUP1 or QDR3 or SAM3 or TAT2 or TPO1 or TPO3 or VBA1 or fnx1 or fnx1 | -
r_1465: antiport: H+ vs L-methionine [e]<=>[c] | H+ [cytoplasm] + L-methionine [extracellular] => H+ [extracellular] + L-methionine [cytoplasm] | several | - | AQR1 or BAP3 or DIP5 or DTR1 or GAP1 or GNP1 or HIP1 or HOL1 or KLMA_10009 or KLMA_30001 or KLMA_50001 or KLMA_60558 or KLMA_70001 or MUP1 or MUP1 or QDR3 or SAM3 or TAT2 or TPO1 or TPO3 or VBA1 or fnx1 or fnx1 | -
r_1370: symport: H+, L-ornithine [e]=>[c] | H+ [extracellular] + L-ornithine [extracellular] => H+ [cytoplasm] + L-ornithine [cytoplasm] | several | - | AGP1 or AGP2 or BAP3 or CAN1 or DIP5 or GAP1 or GNP1 or HIP1 or LYP1 or MUP1 or PUT4 or PUT4 or SAM3 or SSY1 or SSY1 or TAT2 | -
r_1466: antiport: H+ vs L-ornithine [c]<=>[m] | H+ [mitochondrion] + L-ornithine [cytoplasm] => H+ [cytoplasm] + L-ornithine [mitochondrion] | several | - | AAC or FLX1 or LEU5 or MRS4 or OAC1 or ODC2 or PET8 or PMP47A or TPC1 or mcfL | -
r_1466_REV: antiport: H+ vs L-ornithine [c]<=>[m] (reversible) | H+ [cytoplasm] + L-ornithine [mitochondrion] => H+ [mitochondrion] + L-ornithine [cytoplasm] | several | - | AAC or FLX1 or LEU5 or MRS4 or OAC1 or ODC2 or PET8 or PMP47A or TPC1 or mcfL | -
r_1467_REV: antiport: H+ vs L-ornithine [e]<=>[c] (reversible) | H+ [extracellular] + L-ornithine [cytoplasm] => H+ [cytoplasm] + L-ornithine [extracellular] | several | - | AAC or AQR1 or DTR1 or FLX1 or HOL1 or KLMA_10009 or KLMA_30001 or KLMA_50001 or KLMA_60558 or KLMA_70001 or MRS4 or OAC1 or ODC2 or PET8 or PMP47A or QDR3 or TPC1 or TPO1 or TPO3 or VBA1 or fnx1 or fnx1 or mcfL | -
r_1467: antiport: H+ vs L-ornithine [e]<=>[c] | H+ [cytoplasm] + L-ornithine [extracellular] => H+ [extracellular] + L-ornithine [cytoplasm] | several | - | AAC or AQR1 or DTR1 or FLX1 or HOL1 or KLMA_10009 or KLMA_30001 or KLMA_50001 or KLMA_60558 or KLMA_70001 or MRS4 or OAC1 or ODC2 or PET8 or PMP47A or QDR3 or TPC1 or TPO1 or TPO3 or VBA1 or fnx1 or fnx1 or mcfL | -
r_1371: symport: H+, L-phenylalanine [e]=>[c] | H+ [extracellular] + L-phenylalanine [extracellular] => H+ [cytoplasm] + L-phenylalanine [cytoplasm] | several | - | AGP1 or AGP2 or AVT2 or AVT3 or AVT4 or AVT6 or AVT7 or BAP3 or BIO5 or BIO5 or BIO5 or CAN1 or DIP5 or GAP1 or GNP1 or HIP1 or HNM1 or LYP1 or MUP1 or MUP3 or PUT4 or PUT4 or SAM3 or SSY1 or SSY1 or TAT2 or TPO5 or UGA4 or UGA4 or UGA4 or mtr | -
r_1468_REV: antiport: H+ vs L-phenylalanine [e]<=>[c] (reversible) | H+ [extracellular] + L-phenylalanine [cytoplasm] => H+ [cytoplasm] + L-phenylalanine [extracellular] | several | - | AQR1 or BAP3 or DIP5 or DTR1 or GAP1 or GNP1 or HIP1 or HOL1 or KLMA_10009 or KLMA_30001 or KLMA_50001 or KLMA_60558 or KLMA_70001 or MUP1 or MUP1 or QDR3 or SAM3 or TAT2 or TPO1 or TPO3 or VBA1 or fnx1 or fnx1 | -
r_1468: antiport: H+ vs L-phenylalanine [e]<=>[c] | H+ [cytoplasm] + L-phenylalanine [extracellular] => H+ [extracellular] + L-phenylalanine [cytoplasm] | several | - | AQR1 or BAP3 or DIP5 or DTR1 or GAP1 or GNP1 or HIP1 or HOL1 or KLMA_10009 or KLMA_30001 or KLMA_50001 or KLMA_60558 or KLMA_70001 or MUP1 or MUP1 or QDR3 or SAM3 or TAT2 or TPO1 or TPO3 or VBA1 or fnx1 or fnx1 | -
r_1372: symport: H+, L-proline [e]<=>[c] | H+ [extracellular] + L-proline [extracellular] => H+ [cytoplasm] + L-proline [cytoplasm] | several | - | JEN1 or JEN1 | -
r_1372_REV: symport: H+, L-proline [e]<=>[c] (reversible) | H+ [cytoplasm] + L-proline [cytoplasm] => H+ [extracellular] + L-proline [extracellular] | several | - | JEN1 or JEN1 | -
r_1469: antiport: H+ vs L-proline [e]<=>[c] | H+ [cytoplasm] + L-proline [extracellular] => H+ [extracellular] + L-proline [cytoplasm] | several | - | AQR1 or BAP3 or DIP5 or DTR1 or GAP1 or GNP1 or HIP1 or HOL1 or KLMA_10009 or KLMA_30001 or KLMA_50001 or KLMA_60558 or KLMA_70001 or MUP1 or MUP1 or QDR3 or SAM3 or TAT2 or TPO1 or TPO3 or VBA1 or fnx1 or fnx1 | -